One subsystem of Path2Models BMID000000141437, a genome-scale metabolic model of Arcobacter butzleri ED-1: 19 reactions and 15 genes.
The model assigns no subsystems; reactions are grouped by the KEGG pathway of their KEGG reaction, so a group may be only a fragment of its pathway. Arrows are two-way because the pipeline did not curate directions.

1. pyruvate:pyruvate acetaldehydetransferase (decarboxylating), EC 2.2.1.6, 4.1.3.18
   H(+) + 2 pyruvate <-> CO(2) + 2-acetyllactate  (intracellular)
   Genes: ABED_1097 or ABED_1098 or ABED_1944

2. 2,3-Dihydroxy-3-methylbutanoate:NADP+ oxidoreductase (isomerizing), EC 1.1.1.86
   H(+) + 2-acetyllactate + NADPH <-> NADP(+) + 2,3-dihydroxy-3-methylbutanoate  (intracellular)
   Genes: ABED_0219

3. 2,3-Dihydroxy-3-methylbutanoate hydro-lyase, EC 4.2.1.9
   2,3-dihydroxy-3-methylbutanoate <-> H2O + 3-methyl-2-oxobutanoate  (intracellular)
   Genes: ABED_1906

4. L-Valine:2-oxoglutarate aminotransferase, EC 2.6.1.42, 2.6.1.6
   3-methyl-2-oxobutanoate + L-glutamate <-> L-valine zwitterion + 2-oxoglutarate  (intracellular)
   Genes: ABED_0110

5. 5,10-Methylenetetrahydrofolate:3-methyl-2-oxobutanoate hydroxymethyltransferase, EC 2.1.2.11
   (6R)-5,10-methylenetetrahydrofolate + H2O + 3-methyl-2-oxobutanoate <-> (6S)-5,6,7,8-tetrahydrofolate + 2-dehydropantoate  (intracellular)
   Genes: ABED_1611

6. (R)-Pantoate:NADP+ 2-oxidoreductase, EC 1.1.1.169
   H(+) + NADPH + 2-dehydropantoate <-> NADP(+) + (R)-pantoate  (intracellular)
   Genes: ABED_1937

7. (R)-Pantoate:beta-alanine ligase (AMP-forming), EC 6.3.2.1
   H(+) + diphosphate(3-) + AMP + (R)-pantothenate <-> beta-alanine zwitterion + ATP + (R)-pantoate  (intracellular)
   Genes: ABED_0200

8. L-aspartate 1-carboxy-lyase (beta-alanine-forming), EC 4.1.1.11, 4.1.1.15
   H(+) + L-aspartate(1-) <-> CO(2) + beta-alanine zwitterion  (intracellular)
   Genes: ABED_0403

9. Pantothenate amidohydrolase, EC 3.5.1.22
   H2O + (R)-pantothenate <-> beta-alanine zwitterion + (R)-pantoate  (intracellular)
   Genes: ABED_0200

10. N-[(R)-4'-Phosphopantothenoyl]-L-cysteine carboxy-lyase, EC 4.1.1.36
   H(+) + N-[(R)-4-phosphonatopantothenoyl]-L-cysteinate <-> CO(2) + D-pantetheine 4'-phosphate  (intracellular)
   Genes: ABED_1998

11. ATP:pantothenate 4'-phosphotransferase, EC 2.7.1.33, 2.7.1.34
   H(+) + D-pantetheine 4'-phosphate + ADP <-> pantetheine + ATP  (intracellular)
   Genes: ABED_0304

12. ATP:pantetheine-4'-phosphate adenylyltransferase, EC 2.7.7.3
   H(+) + ATP + D-pantetheine 4'-phosphate <-> diphosphate(3-) + 3'-dephospho-CoA(2-)  (intracellular)
   Genes: ABED_0913

13. ATP:dephospho-CoA 3'-phosphotransferase, EC 2.7.1.24
   H(+) + CoA + ADP <-> ATP + 3'-dephospho-CoA(2-)  (intracellular)
   Genes: ABED_0135

14. Dephospho-CoA nucleotidohydrolase, EC 3.6.1.9
   H2O + 3'-dephospho-CoA(2-) <-> 2 H(+) + AMP + D-pantetheine 4'-phosphate  (intracellular)
   Genes: ABED_0913

15. (R)-4'-Phosphopantothenate:L-cysteine ligase, EC 6.3.2.5
   H(+) + diphosphate(3-) + AMP + N-[(R)-4-phosphonatopantothenoyl]-L-cysteinate <-> ATP + (R)-4'-phosphopantothenate + L-cysteine zwitterion  (intracellular)
   Genes: ABED_1998

16. (R)-4'-Phosphopantothenate:L-cysteine ligase, EC 6.3.2.5
   (R)-4'-phosphopantothenate + L-cysteine zwitterion + CTP(3-) <-> H(+) + diphosphate(3-) + CMP + N-[(R)-4-phosphonatopantothenoyl]-L-cysteinate  (intracellular)
   Genes: ABED_1998

17. ATP:pantothenate 4'-phosphotransferase, EC 2.7.1.33
   H(+) + N-[(R)-4-phosphonatopantothenoyl]-L-cysteinate + ADP <-> ATP + N-[(R)-pantothenoyl]-L-cysteinate  (intracellular)
   Genes: ABED_0304

18. ATP:pantothenate 4'-phosphotransferase, EC 2.7.1.33
   H(+) + (R)-4'-phosphopantothenate + ADP <-> ATP + (R)-pantothenate  (intracellular)
   Genes: ABED_0304

19. CoA:apo-[acyl-carrier-protein] pantetheinephosphotransferase, EC 2.7.8.-, 2.7.8.7
   CoA + apo-[acyl-carrier protein] <-> adenosine 3',5'-bisphosphate + holo-[acyl-carrier protein]  (intracellular)
   Genes: ABED_0202

Subsystem: Pantothenate and CoA biosynthesis